Lipopolysaccharide biosynthesis in Pseudomonas fluorescens Q8r1 96
Subsystem of AGORA2 Pseudomonas fluorescens Q8r1 96, a genome-scale metabolic model of Pseudomonas fluorescens Q8r1 96, version 2.01. It holds 30 reactions and 18 genes.
Reactions are grouped by the subsystem they have in other AGORA2 strains.

reaction | equation | compartment | EC | gene rule | PMID
3-deoxy-D-manno-octulosonic-acid 8-phosphate synthease, reversible | D-Arabinose 5-phosphate + H2O + Phosphoenolpyruvate <-> 3-Deoxy-D-manno-octulosonate 8-phosphate + phosphate | cytoplasm | 2.5.1.55 | PFLQ8_RS22735 | -
3-deoxy-manno-octulosonate-8-phosphatase | H2O + 3-Deoxy-D-manno-octulosonate 8-phosphate -> 3-Deoxy-D-manno-2-octulosonate + phosphate | cytoplasm | 3.1.3.45 | PFLQ8_RS23790 | -
3-deoxy-manno-octulosonate cytidylyltransferase | CTP + 3-Deoxy-D-manno-2-octulosonate -> CMP-3-deoxy-D-manno-octulosonate + Diphosphate | cytoplasm | 2.7.7.38 | PFLQ8_RS08225 | -
3-deoxy-D-manno-octulosonic acid transferase | CMP-3-deoxy-D-manno-octulosonate + KDO-lipid IV(A) <-> CMP + H+ + KDO(2)-lipid IV(A) | cytoplasm | 2.4.99.13 | - | -
Endotoxin Synthesis (lauroyl transferase) | Dodecanoyl-ACP (n-C12:0ACP) + KDO(2)-lipid IV(A) -> acyl carrier protein + KDO(2)-lipid IV(A) with laurate | cytoplasm | 2.3.1.- | PFLQ8_RS07580 or PFLQ8_RS28075 | -
Endotoxin Synthesis (myristoyl transferase) | KDO(2)-lipid IV(A) with laurate + Myristoyl-ACP (n-C14:0ACP) -> acyl carrier protein + KDO(2)-lipid (A) | cytoplasm | 2.3.1.- | - | -
heptosyltransferase I (LPS core synthesis) | ADP-L-glycero-D-manno-heptose + KDO(2)-lipid (A) -> ADP + H+ + heptosyl-kdo2-lipidA | cytoplasm | 2.4.1.- | PFLQ8_RS25655 | -
heptosyltransferase II (LPS core synthesis) | ADP-L-glycero-D-manno-heptose + heptosyl-kdo2-lipidA -> ADP + H+ + heptosyl-heptosyl-kdo2-lipidA | cytoplasm | 2.4.1.- | PFLQ8_RS25660 | -
LPS heptose kinase I (LPS core synthesis) | ATP + heptosyl-heptosyl-kdo2-lipidA -> ADP + H+ + phospho-heptosyl-heptosyl-kdo2-lipidA | cytoplasm | 2.7.1.166 | PFLQ8_RS25645 | -
heptosyltransferase III (LPS core synthesis) | ADP-L-glycero-D-manno-heptose + phospho-heptosyl-heptosyl-kdo2-lipidA -> ADP + H+ + heptosyl-phospho-heptosyl-heptosyl-kdo2-lipidA | cytoplasm | 2.4.1.- | - | -
LPS heptose kinase II (LPS core synthesis) | ATP + heptosyl-phospho-heptosyl-heptosyl-kdo2-lipidA -> ADP + H+ + phospho-heptosyl-phospho-heptosyl-heptosyl-kdo2-lipidA | cytoplasm | 2.7.1.167 | - | -
3-deoxy-D-manno-octulosonic acid transferase III (LPS core biosynthesis) | CMP-3-deoxy-D-manno-octulosonate + phospho-heptosyl-phospho-heptosyl-heptosyl-kdo2-lipidA -> CMP + H+ + kdo-phospho-heptosyl-phospho-heptosyl-heptosyl-kdo2-lipidA | cytoplasm | 2.4.99.12 | - | -
rhamnosyltransferase I (LPS core biosynthesis) | dTDP-L-rhamnose + kdo-phospho-heptosyl-phospho-heptosyl-heptosyl-kdo2-lipidA -> dTDP + H+ + inner core oligosaccharide lipid A (E coli) | cytoplasm | 2.4.1.- | - | -
glucosyltransferase I (LPS core synthesis) | inner core oligosaccharide lipid A (E coli) + UDPglucose -> glucosyl-inner core oligosaccharide lipid A + H+ + UDP | cytoplasm | 2.4.1.- | PFLQ8_RS25650 | -
galactosyltransferase I (LPS core synthesis) | glucosyl-inner core oligosaccharide lipid A + UDPglucose -> galactosyl-glucosyl-inner core oligosaccharide lipid A + H+ + UDP | cytoplasm | 2.4.1.- | - | -
glucosyltransferase II (LPS core synthesis) | galactosyl-glucosyl-inner core oligosaccharide lipid A + UDPglucose -> glucosyl-galactosyl-glucosyl-inner core oligosaccharide lipid A + H+ + UDP | cytoplasm | 2.4.1.- | - | -
glucosyltransferase III (LPS core synthesis) | glucosyl-galactosyl-glucosyl-inner core oligosaccharide lipid A + UDPglucose -> glucosyl-glucosyl-galactosyl-glucosyl-inner core oligosaccharide lipid A + H+ + UDP | cytoplasm | 2.4.1.- | - | -
heptosyltransferase IV (LPS core synthesis) | ADP-L-glycero-D-manno-heptose + glucosyl-glucosyl-galactosyl-glucosyl-inner core oligosaccharide lipid A -> ADP + core oligosaccharide lipid A + H+ | cytoplasm | 2.4.1.56 | - | -
3-deoxy-D-manno-octulosonic acid transferase | CMP-3-deoxy-D-manno-octulosonate + 2,3,23-Tetrakis(beta-hydroxymyristoyl)-D-glucosaminyl-1,6-beta-D-glucosamine 1,4-bisphosphate -> CMP + H+ + KDO-lipid IV(A) | cytoplasm | 2.4.99.12 | - | -
sedoheptulose 7-phosphate isomerase (reversible) | Sedoheptulose 7-phosphate <-> D-Glycero-D-manno-heptose 7-phosphate | cytoplasm | 5.3.1.- | - | -
D-glycero-D-manno-heptose 7-phosphate kinase | ATP + D-Glycero-D-manno-heptose 7-phosphate -> ADP + D-Glycero-D-manno-heptose 1,7-bisphosphate + H+ | cytoplasm | 2.7.1.167, 2.7.7.70 | - | -
D-glycero-D-manno-heptose 1,7-bisphosphate phosphatase | D-Glycero-D-manno-heptose 1,7-bisphosphate + H2O -> D-Glycero-D-manno-heptose 1-phosphate + phosphate | cytoplasm | 3.1.3.82, 3.1.3.83 | PFLQ8_RS28095 | -
D-glycero-D-manno-hepose 1-phosphate adenyltransferase | ATP + D-Glycero-D-manno-heptose 1-phosphate + H+ -> ADP-D-glycero-D-manno-heptose + Diphosphate | cytoplasm | 2.7.1.167, 2.7.7.70 | - | -
ADP-D-glycero-D-manno-heptose epimerase | ADP-D-glycero-D-manno-heptose -> ADP-L-glycero-D-manno-heptose | cytoplasm | 5.1.3.20 | - | -
dTDP-4-dehydrorhamnose reductase, reversible | dTDP-4-dehydro-6-deoxy-L-mannose(2-) + H+ + NADPH <-> dTDP-L-rhamnose + NADP+ | cytoplasm | 1.1.1.133 | PFLQ8_RS03155 or PFLQ8_RS26585 | -
UDP-3-O-acetylglucosamine deacetylase | H2O + UDP-3-O-(3-hydroxytetradecanoyl)-N-acetylglucosamine -> Acetate + UDP-3-O-(3-hydroxytetradecanoyl)-D-glucosamine | cytoplasm | 3.5.1.108 | PFLQ8_RS05425 | -
UDP-3-O-(3-hydroxymyristoyl)glucosamine acyltransferase | (R)-3-Hydroxytetradecanoyl-[acyl-carrier protein] + UDP-3-O-(3-hydroxytetradecanoyl)-D-glucosamine -> acyl carrier protein + H+ + UDP-2,3-bis(3-hydroxytetradecanoyl)glucosamine | cytoplasm | 2.3.1.191 | PFLQ8_RS22780 | -
Lipid A disaccaride synthase | 2,3-Bis(3-hydroxytetradecanoyl)-beta-D-glucosaminyl 1-phosphate + UDP-2,3-bis(3-hydroxytetradecanoyl)glucosamine -> H+ + Lipid A Disaccharide + UDP | cytoplasm | 2.4.1.182 | PFLQ8_RS13820 or PFLQ8_RS22765 | -
Tetraacyldisaccharide 4kinase | ATP + Lipid A Disaccharide -> ADP + H+ + 2,3,23-Tetrakis(beta-hydroxymyristoyl)-D-glucosaminyl-1,6-beta-D-glucosamine 1,4-bisphosphate | cytoplasm | 2.7.1.130 | PFLQ8_RS08215 | -
UDP-sugar hydrolase | H2O + UDP-2,3-bis(3-hydroxytetradecanoyl)glucosamine -> 2 H+ + 2,3-Bis(3-hydroxytetradecanoyl)-beta-D-glucosaminyl 1-phosphate + UMP | cytoplasm | 3.6.1.45 | PFLQ8_RS09780 | -